A KEGG organism pathway
Organism: Ruegeria sp. AD91A (Prokaryotes > Bacteria > Alphaproteobacteria > Ruegeria)
Projected from a reference pathway through KEGG orthologs, so not all of it need apply to this organism.

Interactions and regulation (reference wiring, genes placed by orthology):
* D1823_19855 [prtC] inhibits LL-37.
* D1823_06955 [acrB] binds D1823_08435 [tolC].
* D1823_05715 [lpxA] activates KDO2-lipid A.

Genes:
* D1823_19855: hypothetical protein [K01406; EC 3.4.24.40]
* D1823_03645: N-acetylmuramoyl-L-alanine amidase [K01448; EC 3.5.1.28]
* D1823_07760: Do family serine endopeptidase [K04771; EC 3.4.21.107]
* D1823_06855: DegQ family serine endoprotease [K04771; EC 3.4.21.107]
* D1823_02605: serine protease [K04771; EC 3.4.21.107]
* D1823_06955: efflux RND transporter permease subunit [K18138]
* D1823_08435: transporter [K12340]
* D1823_05715: acyl-ACP--UDP-N-acetylglucosamine O-acyltransferase [K00677; EC 2.3.1.129]
* mprF (D1823_06990): bifunctional lysylphosphatidylglycerol flippase/synthetase MprF [K14205; EC 2.3.2.3]

This pathway is Cationic antimicrobial peptide (CAMP) resistance - Ruegeria sp. AD91A.
KEGG pathway rua01503
Class: Human Diseases > Drug resistance: antimicrobial
